NAD metabolism in Klebsiella sp 4 1 44FAA
Subsystem of AGORA2 Klebsiella sp 4 1 44FAA, a genome-scale metabolic model of Klebsiella sp 4 1 44FAA, version 2.01. It holds 18 reactions and 17 genes.
Reactions are grouped by the subsystem they have in other AGORA2 strains.

reaction | equation | compartment | EC | gene rule | PMID
ASPO1: L-aspartate oxidase | L-aspartate + H2O + O2 → Hydrogen peroxide + Ammonium + Oxaloacetate | cytoplasm | 1.4.3.16 | HMPREF1024_RS05190 | -
ASPO5: L-aspartate oxidase | L-aspartate + Fumarate → H+ + Iminoaspartate + Succinate | cytoplasm | 1.4.3.16 | - | -
QULNS: quinolinate synthase | Dihydroxyacetone phosphate + Iminoaspartate → 2 H2O + phosphate + quinolinate(2-) | cytoplasm | 4.1.99.- | HMPREF1024_RS17575 | -
NNDPR: Nicotinate-Nucleotide Diphosphorylase (Carboxylating) | 2 H+ + 5-Phospho-alpha-D-ribose 1-diphosphate + quinolinate(2-) → CO2 + Nicotinate D-ribonucleotide + Diphosphate | cytoplasm | 2.4.2.19 | HMPREF1024_RS07190 | -
NNATr: Nicotinate-Nucleotide Adenylyltransferase | ATP + H+ + Nicotinate D-ribonucleotide → Deamino-NAD+ + Diphosphate | cytoplasm | 2.7.7.1, 2.7.7.18 | HMPREF1024_RS17990 | -
NADS1: NAD synthase (nh3) | ATP + Deamino-NAD+ + Ammonium → AMP + H+ + NAD+ + Diphosphate | cytoplasm | 6.3.1.5, 6.3.5.1 | HMPREF1024_RS08505 | -
NNDMBRT: Nicotinate-nucleotide dimethylbenzimidazole phosphoribosyltransferase | 5,6-Dimethylbenzimidazole + Nicotinate D-ribonucleotide → N1-(5-Phospho-alpha-D-ribosyl)-5,6-dimethylbenzimidazole + H+ + Nicotinate | cytoplasm | 2.4.2.21 | HMPREF1024_RS14225 or HMPREF1024_RS24045 | -
NAPRT: NAPRTase | H+ + Nicotinate + 5-Phospho-alpha-D-ribose 1-diphosphate → Nicotinate D-ribonucleotide + Diphosphate | cytoplasm | 2.4.2.11 | HMPREF1024_RS16545 | -
NT5C: Nicotinate D-Ribonucleotide Phosphohydrolase | H2O + Nicotinate D-ribonucleotide → Nicotinate D-ribonucleoside + phosphate | cytoplasm | 3.1.3.-, 3.1.3.5 | HMPREF1024_RS02720 or HMPREF1024_RS19435 | -
NP1_r: nucleotide phosphatase | H+ + Nicotinate + alpha-D-Ribose 1-phosphate ⇌ Nicotinate D-ribonucleoside + phosphate | cytoplasm | 2.4.2.1 | HMPREF1024_RS07800 | -
ASPO6: L-aspartate oxidase | L-aspartate + O2 → Hydrogen peroxide + H+ + Iminoaspartate | cytoplasm | 1.4.3.16 | HMPREF1024_RS05190 | -
NADK: NAD Kinase | ATP + NAD+ → ADP + H+ + NADP+ | cytoplasm | 2.7.1.23 | HMPREF1024_RS15240 | -
NADK2: NAD kinase (dTTP) | dTTP + NAD+ → dTDP + H+ + NADP+ | cytoplasm | 2.7.1.23 | HMPREF1024_RS15240 | -
NMNAT: nicotinamide-nucleotide adenylyltransferase | ATP + H+ + NMN → NAD+ + Diphosphate | cytoplasm | 2.7.7.1, 2.7.7.18 | HMPREF1024_RS07775 | -
NMNPH: NMN phosphatase | ADP + H+ + NMN → ATP + N-Ribosylnicotinamide | cytoplasm | 3.1.3.2 | HMPREF1024_RS07775 | -
PNP: Purine-Nucleoside Phosphorylase | phosphate + N-Ribosylnicotinamide ⇌ H+ + Nicotinamide + alpha-D-Ribose 1-phosphate | cytoplasm | 2.4.2.-, 2.4.2.1 | HMPREF1024_RS07800 | -
NNAM: nicotinamidase | H2O + Nicotinamide → Nicotinate + Ammonium | cytoplasm | 3.5.1.19 | HMPREF1024_RS08375 | -
THD1: NAD(P) transhydrogenase (B-specific) | NAD+ + NADPH ⇌ NADH + NADP+ | cytoplasm | 1.6.1.1 | HMPREF1024_RS02645 or HMPREF1024_RS09675 or HMPREF1024_RS09680 | -